Biosynthesis of amino acids - Aquimarina sp. AD1
KEGG pathway aqa01230
Organism: Aquimarina sp. AD1 (Prokaryotes > Bacteria > Bacteroidota > Aquimarina)
The steps and any description are KEGG's general ones. This genome's genes are matched to them by orthology.
Class: Pathway map

This map presents a modular architecture of the biosynthesis pathways of twenty amino acids, which may be viewed as consisting of the core part and its extensions. The core part is the KEGG module for conversion of three-carbon compounds from glyceraldehyde-3P to pyruvate, together with the pathways around serine and glycine. This KEGG module is the most conserved one in the KEGG MODULE database and is found in almost all the completely sequenced genomes. The extensions are the pathways containing the reaction modules RM001, RM033, RM032, and RM002 for biosynthesis of branched-chain amino acids (left) and basic amino acids (bottom), and the pathways for biosynthesis of histidine and aromatic amino acids (top right). It is interesting to note that the so-called essential amino acids that cannot be synthesized in human and other organisms generally appear in these extensions. Furthermore, the bottom extension of basic amino acids appears to be most divergent containing multiple pathways for lysine biosynthesis and multiple gene sets for arginine biosynthesis.

Valine/isoleucine biosynthesis, pyruvate => valine / 2-oxobutanoate => isoleucine (module M00019, complete in this genome)
1) Pyruvate => (S)-2-Acetolactate. (S)-2-Acetolactate + CO2 <=> 2 Pyruvate (R00226, EC 2.2.1.6). Catalysed by acetolactate synthase I/II/III large subunit: ilvB (D1815_08825); acetolactate synthase I/III small subunit: ilvN (D1815_08820).
2) (S)-2-Acetolactate <=> 3-Hydroxy-3-methyl-2-oxobutanoic acid (R05071, EC 1.1.1.86). Catalysed by ketol-acid reductoisomerase: D1815_08815.
3) 3-Hydroxy-3-methyl-2-oxobutanoic acid => (R)-2,3-Dihydroxy-3-methylbutanoate. (R)-2,3-Dihydroxy-3-methylbutanoate + NADP+ <=> 3-Hydroxy-3-methyl-2-oxobutanoic acid + NADPH + H+ (R04440, EC 1.1.1.86). Catalysed by ketol-acid reductoisomerase: D1815_08815.
Alternative to steps 2-3: (S)-2-Acetolactate => (R)-2,3-Dihydroxy-3-methylbutanoate. (R)-2,3-Dihydroxy-3-methylbutanoate + NADP+ <=> (S)-2-Acetolactate + NADPH + H+ (R04439, EC 1.1.1.86). Catalysed by ketol-acid reductoisomerase: D1815_08815.
4) (R)-2,3-Dihydroxy-3-methylbutanoate => 3-Methyl-2-oxobutanoic acid. (R)-2,3-Dihydroxy-3-methylbutanoate <=> 3-Methyl-2-oxobutanoic acid + H2O (R04441, EC 4.2.1.9). Catalysed by dihydroxy-acid dehydratase: ilvD (D1815_08830).
5) 3-Methyl-2-oxobutanoic acid <=> L-Valine. L-Valine + 2-Oxoglutarate <=> 3-Methyl-2-oxobutanoic acid + L-Glutamate (R01214, EC 2.6.1.42). Catalysed by branched-chain amino acid aminotransferase: D1815_07030, D1815_10570, D1815_13205.
6) New starting compound: 2-Oxobutanoate => (S)-2-Aceto-2-hydroxybutanoate. Pyruvate + 2-Oxobutanoate <=> (S)-2-Aceto-2-hydroxybutanoate + CO2 (R08648, EC 2.2.1.6). Catalysed by acetolactate synthase I/II/III large subunit: ilvB; acetolactate synthase I/III small subunit: ilvN.
7) (S)-2-Aceto-2-hydroxybutanoate <=> (R)-3-Hydroxy-3-methyl-2-oxopentanoate (R05069, EC 1.1.1.86). Catalysed by ketol-acid reductoisomerase: D1815_08815.
8) (R)-3-Hydroxy-3-methyl-2-oxopentanoate => (R)-2,3-Dihydroxy-3-methylpentanoate. (R)-2,3-Dihydroxy-3-methylpentanoate + NADP+ <=> (R)-3-Hydroxy-3-methyl-2-oxopentanoate + NADPH + H+ (R05068, EC 1.1.1.86). Catalysed by ketol-acid reductoisomerase: D1815_08815.
9) (R)-2,3-Dihydroxy-3-methylpentanoate => (S)-3-Methyl-2-oxopentanoic acid. (R)-2,3-Dihydroxy-3-methylpentanoate <=> (S)-3-Methyl-2-oxopentanoic acid + H2O (R05070, EC 4.2.1.9). Catalysed by dihydroxy-acid dehydratase: ilvD.
10) (S)-3-Methyl-2-oxopentanoic acid <=> L-Isoleucine. L-Isoleucine + 2-Oxoglutarate <=> (S)-3-Methyl-2-oxopentanoic acid + L-Glutamate (R02199, EC 2.6.1.42). Catalysed by branched-chain amino acid aminotransferase: D1815_07030, D1815_10570, D1815_13205.

Lysine biosynthesis, DAP aminotransferase pathway, aspartate => lysine (module M00527, complete in this genome)
1) L-Aspartate => 4-Phospho-L-aspartate. ATP + L-Aspartate <=> ADP + 4-Phospho-L-aspartate (R00480, EC 2.7.2.4). Catalysed by aspartate kinase: D1815_09010, D1815_18360; bifunctional aspartokinase / homoserine dehydrogenase 1: D1815_06180, D1815_20560.
2) 4-Phospho-L-aspartate => L-Aspartate 4-semialdehyde. L-Aspartate 4-semialdehyde + Orthophosphate + NADP+ <=> 4-Phospho-L-aspartate + NADPH + H+ (R02291, EC 1.2.1.11). Catalysed by aspartate-semialdehyde dehydrogenase: D1815_15805.
3) L-Aspartate 4-semialdehyde => (2S,4S)-4-Hydroxy-2,3,4,5-tetrahydrodipicolinate. L-Aspartate 4-semialdehyde + Pyruvate <=> (2S,4S)-4-Hydroxy-2,3,4,5-tetrahydrodipicolinate + H2O (R10147, EC 4.3.3.7). Catalysed by 4-hydroxy-tetrahydrodipicolinate synthase: D1815_03125.
4) (2S,4S)-4-Hydroxy-2,3,4,5-tetrahydrodipicolinate => 2,3,4,5-Tetrahydrodipicolinate. 2,3,4,5-Tetrahydrodipicolinate + NAD+ + H2O <=> (2S,4S)-4-Hydroxy-2,3,4,5-tetrahydrodipicolinate + NADH + H+ (R04198, EC 1.17.1.8). Catalysed by 4-hydroxy-tetrahydrodipicolinate reductase: dapB (D1815_09475). Alternatively: 2,3,4,5-Tetrahydrodipicolinate + NADP+ + H2O <=> (2S,4S)-4-Hydroxy-2,3,4,5-tetrahydrodipicolinate + NADPH + H+ (R04199, EC 1.17.1.8). Catalysed by 4-hydroxy-tetrahydrodipicolinate reductase: dapB.
5) 2,3,4,5-Tetrahydrodipicolinate => LL-2,6-Diaminoheptanedioate. LL-2,6-Diaminoheptanedioate + 2-Oxoglutarate <=> 2,3,4,5-Tetrahydrodipicolinate + L-Glutamate + H2O (R07613, EC 2.6.1.83). Catalysed by LL-diaminopimelate aminotransferase: D1815_20695.
6) LL-2,6-Diaminoheptanedioate <=> meso-2,6-Diaminoheptanedioate (R02735, EC 5.1.1.7). Catalysed by diaminopimelate epimerase: D1815_03015.
7) meso-2,6-Diaminoheptanedioate => L-Lysine. meso-2,6-Diaminoheptanedioate <=> L-Lysine + CO2 (R00451, EC 4.1.1.20). Catalysed by diaminopimelate decarboxylase: D1815_06610, lysA (D1815_10025).

Histidine biosynthesis, PRPP => histidine (module M00026, complete in this genome)
1) 5-Phospho-alpha-D-ribose 1-diphosphate => 1-(5-Phospho-D-ribosyl)-ATP. 1-(5-Phospho-D-ribosyl)-ATP + Diphosphate <=> ATP + 5-Phospho-alpha-D-ribose 1-diphosphate (R01071, EC 2.4.2.17). Catalysed by ATP phosphoribosyltransferase: D1815_06750.
2) 1-(5-Phospho-D-ribosyl)-ATP => Phosphoribosyl-AMP. 1-(5-Phospho-D-ribosyl)-ATP + H2O <=> Phosphoribosyl-AMP + Diphosphate (R04035, EC 3.6.1.31). Catalysed by phosphoribosyl-AMP cyclohydrolase / phosphoribosyl-ATP pyrophosphohydrolase: D1815_06705.
3) Phosphoribosyl-AMP => 5-(5-Phospho-D-ribosylaminoformimino)-1-(5-phosphoribosyl)-imidazole-4-carboxamide. Phosphoribosyl-AMP + H2O <=> 5-(5-Phospho-D-ribosylaminoformimino)-1-(5-phosphoribosyl)-imidazole-4-carboxamide (R04037, EC 3.5.4.19). Catalysed by phosphoribosyl-AMP cyclohydrolase / phosphoribosyl-ATP pyrophosphohydrolase: D1815_06705.
4) 5-(5-Phospho-D-ribosylaminoformimino)-1-(5-phosphoribosyl)-imidazole-4-carboxamide <=> N-(5'-Phospho-D-1'-ribulosylformimino)-5-amino-1-(5''-phospho-D-ribosyl)-4-imidazolecarboxamide (R04640, EC 5.3.1.16). Catalysed by phosphoribosylformimino-5-aminoimidazole carboxamide ribotide isomerase: hisA (D1815_06720).
5) N-(5'-Phospho-D-1'-ribulosylformimino)-5-amino-1-(5''-phospho-D-ribosyl)-4-imidazolecarboxamide => D-erythro-1-(Imidazol-4-yl)glycerol 3-phosphate. N-(5'-Phospho-D-1'-ribulosylformimino)-5-amino-1-(5''-phospho-D-ribosyl)-4-imidazolecarboxamide + L-Glutamine <=> D-erythro-1-(Imidazol-4-yl)glycerol 3-phosphate + 1-(5'-Phosphoribosyl)-5-amino-4-imidazolecarboxamide + L-Glutamate (R04558, EC 4.3.2.10). Catalysed by imidazole glycerol-phosphate synthase subunit HisF: hisF (D1815_06710); imidazole glycerol-phosphate synthase subunit HisH: hisH (D1815_06725).
6) D-erythro-1-(Imidazol-4-yl)glycerol 3-phosphate => 3-(Imidazol-4-yl)-2-oxopropyl phosphate. D-erythro-1-(Imidazol-4-yl)glycerol 3-phosphate <=> 3-(Imidazol-4-yl)-2-oxopropyl phosphate + H2O (R03457, EC 4.2.1.19). Catalysed by imidazoleglycerol-phosphate dehydratase / histidinol-phosphatase: hisB (D1815_06730).
7) 3-(Imidazol-4-yl)-2-oxopropyl phosphate => L-Histidinol phosphate. L-Histidinol phosphate + 2-Oxoglutarate <=> 3-(Imidazol-4-yl)-2-oxopropyl phosphate + L-Glutamate (R03243, EC 2.6.1.9). Catalysed by histidinol-phosphate aminotransferase: D1815_06460, hisC (D1815_06735).
8) L-Histidinol phosphate => L-Histidinol. L-Histidinol phosphate + H2O <=> L-Histidinol + Orthophosphate (R03013, EC 3.1.3.15). Catalysed by imidazoleglycerol-phosphate dehydratase / histidinol-phosphatase: hisB.
9) L-Histidinol => L-Histidinal. L-Histidinol + NAD+ <=> L-Histidinal + NADH + H+ (R03012, EC 1.1.1.23). Catalysed by histidinol dehydrogenase: hisD (D1815_06745).
10) L-Histidinal => L-Histidine. L-Histidinal + H2O + NAD+ <=> L-Histidine + NADH + H+ (R01163, EC 1.1.1.23). Catalysed by histidinol dehydrogenase: hisD.

Tryptophan biosynthesis, chorismate => tryptophan (module M00023, complete in this genome)
1) Chorismate => Anthranilate. Chorismate + Ammonia <=> Anthranilate + Pyruvate + H2O (R00985, EC 4.1.3.27). Catalysed by anthranilate synthase component I: D1815_10880; anthranilate synthase component II: D1815_10885. Alternatively: Chorismate + L-Glutamine <=> Anthranilate + Pyruvate + L-Glutamate (R00986, EC 4.1.3.27). Catalysed by anthranilate synthase component I: D1815_10880; anthranilate synthase component II: D1815_10885.
2) Anthranilate => N-(5-Phospho-D-ribosyl)anthranilate. N-(5-Phospho-D-ribosyl)anthranilate + Diphosphate <=> Anthranilate + 5-Phospho-alpha-D-ribose 1-diphosphate (R01073, EC 2.4.2.18). Catalysed by anthranilate phosphoribosyltransferase: trpD (D1815_10890).
3) N-(5-Phospho-D-ribosyl)anthranilate <=> 1-(2-Carboxyphenylamino)-1-deoxy-D-ribulose 5-phosphate (R03509, EC 5.3.1.24). Catalysed by phosphoribosylanthranilate isomerase: D1815_10900.
4) 1-(2-Carboxyphenylamino)-1-deoxy-D-ribulose 5-phosphate => Indoleglycerol phosphate. 1-(2-Carboxyphenylamino)-1-deoxy-D-ribulose 5-phosphate <=> Indoleglycerol phosphate + CO2 + H2O (R03508, EC 4.1.1.48). Catalysed by indole-3-glycerol phosphate synthase: trpC (D1815_10895).
5) Indoleglycerol phosphate => L-Tryptophan. L-Serine + Indoleglycerol phosphate <=> L-Tryptophan + D-Glyceraldehyde 3-phosphate + H2O (R02722, EC 4.2.1.20). Catalysed by tryptophan synthase alpha chain: D1815_10910; tryptophan synthase beta chain: trpB (D1815_10905).

Glycolysis, core module involving three-carbon compounds (module M00002, complete in this genome)
1) Glycerone phosphate <=> D-Glyceraldehyde 3-phosphate. D-Glyceraldehyde 3-phosphate <=> Glycerone phosphate (R01015, EC 5.3.1.1). Catalysed by triosephosphate isomerase (TIM): D1815_11465.
2) D-Glyceraldehyde 3-phosphate <=> 3-Phospho-D-glyceroyl phosphate. D-Glyceraldehyde 3-phosphate + Orthophosphate + NAD+ <=> 3-Phospho-D-glyceroyl phosphate + NADH + H+ (R01061, EC 1.2.1.12). Catalysed by glyceraldehyde 3-phosphate dehydrogenase (phosphorylating): D1815_03005, gap (D1815_05990), gap (D1815_09240), gap (D1815_11205).
3) 3-Phospho-D-glyceroyl phosphate <=> 3-Phospho-D-glycerate. ATP + 3-Phospho-D-glycerate <=> ADP + 3-Phospho-D-glyceroyl phosphate (R01512, EC 2.7.2.3). Catalysed by phosphoglycerate kinase: D1815_16760.
4) 3-Phospho-D-glycerate <=> 2-Phospho-D-glycerate. 2-Phospho-D-glycerate <=> 3-Phospho-D-glycerate (R01518, EC 5.4.2.12). Catalysed by 2,3-bisphosphoglycerate-independent phosphoglycerate mutase: D1815_21950.
5) 2-Phospho-D-glycerate <=> Phosphoenolpyruvate. 2-Phospho-D-glycerate <=> Phosphoenolpyruvate + H2O (R00658, EC 4.2.1.11). Catalysed by enolase 1/2/3: D1815_11630.
6) Phosphoenolpyruvate => Pyruvate. ATP + Pyruvate <=> ADP + Phosphoenolpyruvate (R00200, EC 2.7.1.40). Catalysed by pyruvate kinase: pyk (D1815_16275).

Threonine biosynthesis, aspartate => homoserine => threonine (module M00018, complete in this genome)
1) L-Aspartate => 4-Phospho-L-aspartate. Reaction R00480 (D1815_09010, D1815_18360, D1815_06180, D1815_20560), as in step 1 of module M00527.
2) 4-Phospho-L-aspartate => L-Aspartate 4-semialdehyde. Reaction R02291 (D1815_15805), as in step 2 of module M00527.
3) L-Aspartate 4-semialdehyde => L-Homoserine. L-Homoserine + NAD+ <=> L-Aspartate 4-semialdehyde + NADH + H+ (R01773, EC 1.1.1.3). Catalysed by bifunctional aspartokinase / homoserine dehydrogenase 1: D1815_06180, D1815_20560. Alternatively: L-Homoserine + NADP+ <=> L-Aspartate 4-semialdehyde + NADPH + H+ (R01775, EC 1.1.1.3). Catalysed by bifunctional aspartokinase / homoserine dehydrogenase 1: D1815_06180, D1815_20560.
4) L-Homoserine => O-Phospho-L-homoserine. ATP + L-Homoserine <=> ADP + O-Phospho-L-homoserine (R01771, EC 2.7.1.39). Catalysed by homoserine kinase: D1815_06185.
5) O-Phospho-L-homoserine => L-Threonine. O-Phospho-L-homoserine + H2O <=> L-Threonine + Orthophosphate (R01466, EC 4.2.3.1). Catalysed by threonine synthase: D1815_06195.

Pentose phosphate pathway, non-oxidative phase, fructose-6P => ribose-5P (module M00007, complete in this genome)
1) D-Fructose 6-phosphate + D-Glyceraldehyde 3-phosphate <=> D-Erythrose 4-phosphate + D-Xylulose 5-phosphate (R01067, EC 2.2.1.1). Catalysed by transketolase: D1815_09680, D1815_09685.
2) D-Erythrose 4-phosphate + D-Fructose 6-phosphate <=> Sedoheptulose 7-phosphate + D-Glyceraldehyde 3-phosphate. Sedoheptulose 7-phosphate + D-Glyceraldehyde 3-phosphate <=> D-Erythrose 4-phosphate + D-Fructose 6-phosphate (R08575, EC 2.2.1.2). Catalysed by transaldolase: fsa (D1815_08595).
3) Sedoheptulose 7-phosphate + D-Glyceraldehyde 3-phosphate <=> D-Ribose 5-phosphate + D-Xylulose 5-phosphate (R01641, EC 2.2.1.1). Catalysed by transketolase: D1815_09680, D1815_09685.
4) D-Xylulose 5-phosphate <=> D-Ribulose 5-phosphate. D-Ribulose 5-phosphate <=> D-Xylulose 5-phosphate (R01529, EC 5.1.3.1). Catalysed by ribulose-phosphate 3-epimerase: D1815_21625.
5) D-Ribulose 5-phosphate <=> D-Ribose 5-phosphate. D-Ribose 5-phosphate <=> D-Ribulose 5-phosphate (R01056, EC 5.3.1.6). Catalysed by ribose 5-phosphate isomerase B: rpiB (D1815_16630).

Isoleucine biosynthesis, pyruvate => 2-oxobutanoate (module M00535, complete in this genome)
1) Pyruvate => (R)-2-Methylmalate. Acetyl-CoA + Pyruvate + H2O <=> (R)-2-Methylmalate + CoA (R07399, EC 2.3.3.21). Catalysed by (R)-citramalate synthase: D1815_13860.
2) (R)-2-Methylmalate => 2-Methylmaleate. (R)-2-Methylmalate <=> 2-Methylmaleate + H2O (R03896, EC 4.2.1.35). Catalysed by 3-isopropylmalate/(R)-2-methylmalate dehydratase large subunit: leuC (D1815_08410), leuC (D1815_13850); 3-isopropylmalate/(R)-2-methylmalate dehydratase small subunit: leuD (D1815_08415), leuD (D1815_13855).
3) 2-Methylmaleate => D-erythro-3-Methylmalate. 2-Methylmaleate + H2O <=> D-erythro-3-Methylmalate (R03898, EC 4.2.1.35). Catalysed by 3-isopropylmalate/(R)-2-methylmalate dehydratase large subunit: leuC; 3-isopropylmalate/(R)-2-methylmalate dehydratase small subunit: leuD.
4) D-erythro-3-Methylmalate => 2-Oxobutanoate. 2-Oxobutanoate + CO2 + NADH + H+ <=> D-erythro-3-Methylmalate + NAD+ (R00994, EC 1.1.1.85). Catalysed by 3-isopropylmalate dehydrogenase: leuB (D1815_08420), leuB (D1815_13865).

Citrate cycle, first carbon oxidation, oxaloacetate => 2-oxoglutarate (module M00010, complete in this genome)
1) Oxaloacetate + Acetyl-CoA => Citrate. Citrate + CoA <=> Acetyl-CoA + H2O + Oxaloacetate (R00351, EC 2.3.3.1). Catalysed by citrate synthase: D1815_11625.
2) Citrate => Isocitrate. Citrate <=> cis-Aconitate + H2O (R01325, EC 4.2.1.3). Catalysed by aconitate hydratase 2 / 2-methylisocitrate dehydratase: D1815_09875; aconitate hydratase A / 2-methylisocitrate dehydratase: D1815_09870. Then: Isocitrate <=> cis-Aconitate + H2O (R01900, EC 4.2.1.3). Catalysed by aconitate hydratase 2 / 2-methylisocitrate dehydratase: D1815_09875; aconitate hydratase A / 2-methylisocitrate dehydratase: D1815_09870. Alternatively: Citrate <=> Isocitrate (R01324, EC 4.2.1.3). Catalysed by aconitate hydratase 2 / 2-methylisocitrate dehydratase: D1815_09875; aconitate hydratase A / 2-methylisocitrate dehydratase: D1815_09870.
3) Isocitrate => 2-Oxoglutarate. Isocitrate + NADP+ <=> Oxalosuccinate + NADPH + H+ (R01899, EC 1.1.1.42). Catalysed by isocitrate dehydrogenase: D1815_02985. Then: Oxalosuccinate <=> 2-Oxoglutarate + CO2 (R00268, EC 1.1.1.42). Catalysed by isocitrate dehydrogenase: D1815_02985. Alternatively: Isocitrate + NADP+ <=> 2-Oxoglutarate + CO2 + NADPH + H+ (R00267, EC 1.1.1.42). Catalysed by isocitrate dehydrogenase: D1815_02985.

Proline biosynthesis, glutamate => proline (module M00015, complete in this genome)
1) L-Glutamate => L-Glutamyl 5-phosphate. ATP + L-Glutamate <=> ADP + L-Glutamyl 5-phosphate (R00239, EC 2.7.2.11). Catalysed by glutamate 5-kinase: proB (D1815_01100).
2) L-Glutamyl 5-phosphate => L-Glutamate 5-semialdehyde. L-Glutamate 5-semialdehyde + Orthophosphate + NADP+ <=> L-Glutamyl 5-phosphate + NADPH + H+ (R03313, EC 1.2.1.41). Catalysed by glutamate-5-semialdehyde dehydrogenase: D1815_01095.
3) L-Glutamate 5-semialdehyde => (S)-1-Pyrroline-5-carboxylate. L-Glutamate 5-semialdehyde <=> (S)-1-Pyrroline-5-carboxylate + H2O (R03314). Non-enzymatic.
4) (S)-1-Pyrroline-5-carboxylate => L-Proline. L-Proline + NADP+ <=> (S)-1-Pyrroline-5-carboxylate + NADPH + H+ (R01251, EC 1.5.1.2). Catalysed by pyrroline-5-carboxylate reductase: proC (D1815_01085).

Cysteine biosynthesis, homocysteine + serine => cysteine (module M00338, complete in this genome)
1) L-Serine + L-Homocysteine => L-Cystathionine. L-Serine + L-Homocysteine <=> L-Cystathionine + H2O (R01290, EC 4.2.1.22). Catalysed by cystathionine beta-synthase: D1815_03630, D1815_22525.
2) L-Cystathionine => L-Cysteine. L-Cystathionine + H2O <=> L-Cysteine + Ammonia + 2-Oxobutanoate (R01001, EC 4.4.1.1). Catalysed by cystathionine gamma-lyase: D1815_17775.

Lysine biosynthesis, succinyl-DAP pathway, aspartate => lysine (module M00016, partly present)
1) L-Aspartate => 4-Phospho-L-aspartate. Reaction R00480 (D1815_09010, D1815_18360, D1815_06180, D1815_20560), as in step 1 of module M00527.
2) 4-Phospho-L-aspartate => L-Aspartate 4-semialdehyde. Reaction R02291 (D1815_15805), as in step 2 of module M00527.
3) L-Aspartate 4-semialdehyde => (2S,4S)-4-Hydroxy-2,3,4,5-tetrahydrodipicolinate. Reaction R10147 (D1815_03125), as in step 3 of module M00527.
4) (2S,4S)-4-Hydroxy-2,3,4,5-tetrahydrodipicolinate => 2,3,4,5-Tetrahydrodipicolinate. Reaction R04198 (dapB), as in step 4 of module M00527. Alternatively: Reaction R04199 (dapB), as in step 4 of module M00527.
5) 2,3,4,5-Tetrahydrodipicolinate => N-Succinyl-2-L-amino-6-oxoheptanedioate. Succinyl-CoA + 2,3,4,5-Tetrahydrodipicolinate + H2O <=> CoA + N-Succinyl-2-L-amino-6-oxoheptanedioate (R04365, EC 2.3.1.117). Catalysed by 2,3,4,5-tetrahydropyridine-2,6-dicarboxylate N-succinyltransferase: D1815_23385.
6) N-Succinyl-2-L-amino-6-oxoheptanedioate => N-Succinyl-LL-2,6-diaminoheptanedioate. N-Succinyl-LL-2,6-diaminoheptanedioate + 2-Oxoglutarate <=> N-Succinyl-2-L-amino-6-oxoheptanedioate + L-Glutamate (R04475, EC 2.6.1.17). Catalysed by acetylornithine/N-succinyldiaminopimelate aminotransferase: D1815_00005, D1815_01090.
7) N-Succinyl-LL-2,6-diaminoheptanedioate => LL-2,6-Diaminoheptanedioate. Reaction R02734. No gene is listed for this step.
8) LL-2,6-Diaminoheptanedioate => meso-2,6-Diaminoheptanedioate. Reaction R02735 (D1815_03015), as in step 6 of module M00527.
9) meso-2,6-Diaminoheptanedioate => L-Lysine. Reaction R00451 (D1815_06610, lysA), as in step 7 of module M00527.

Methionine biosynthesis, aspartate => homoserine => methionine (module M00017, partly present)
1) L-Aspartate => 4-Phospho-L-aspartate. Reaction R00480 (D1815_09010, D1815_18360, D1815_06180, D1815_20560), as in step 1 of module M00527.
2) 4-Phospho-L-aspartate => L-Aspartate 4-semialdehyde. Reaction R02291 (D1815_15805), as in step 2 of module M00527.
3) L-Aspartate 4-semialdehyde => L-Homoserine. Reaction R01773 (D1815_06180, D1815_20560), as in step 3 of module M00018. Alternatively: Reaction R01775 (D1815_06180, D1815_20560), as in step 3 of module M00018.
4) L-Homoserine => O-Succinyl-L-homoserine. Reaction R01777. No gene is listed for this step.
5) O-Succinyl-L-homoserine => L-Cystathionine. Reaction R03260. No gene is listed for this step.
6) From the product of step 3: L-Homoserine => O-Phospho-L-homoserine. Reaction R01771 (D1815_06185), as in step 4 of module M00018.
7) O-Phospho-L-homoserine => L-Cystathionine. Reaction R13363. No gene is listed for this step.
8) L-Cystathionine => L-Homocysteine. L-Cystathionine + H2O <=> L-Homocysteine + Ammonia + Pyruvate (R01286, EC 4.4.1.13). Catalysed by cysteine-S-conjugate beta-lyase: D1815_07745.
9) L-Homocysteine => L-Methionine. 5-Methyltetrahydrofolate + L-Homocysteine <=> Tetrahydrofolate + L-Methionine (R00946, EC 2.1.1.13). Catalysed by 5-methyltetrahydrofolate--homocysteine methyltransferase: D1815_20625, metH (D1815_20630). Alternatively: 5-Methyltetrahydropteroyltri-L-glutamate + L-Homocysteine <=> Tetrahydropteroyltri-L-glutamate + L-Methionine (R04405, EC 2.1.1.14). Catalysed by 5-methyltetrahydropteroyltriglutamate--homocysteine methyltransferase: D1815_03425.

Arginine biosynthesis, glutamate => acetylcitrulline => arginine (module M00845, partly present)
1) L-Glutamate => N-Acetyl-L-glutamate. Reaction R00259. No gene is listed for this step.
2) N-Acetyl-L-glutamate => N-Acetyl-L-glutamate 5-phosphate. ATP + N-Acetyl-L-glutamate <=> ADP + N-Acetyl-L-glutamate 5-phosphate (R02649, EC 2.7.2.8). Catalysed by acetylglutamate kinase: argB (D1815_01110).
3) N-Acetyl-L-glutamate 5-phosphate => N-Acetyl-L-glutamate 5-semialdehyde. N-Acetyl-L-glutamate 5-semialdehyde + Orthophosphate + NADP+ <=> N-Acetyl-L-glutamate 5-phosphate + NADPH + H+ (R03443, EC 1.2.1.38). Catalysed by N-acetyl-gamma-glutamyl-phosphate reductase: D1815_01080.
4) N-Acetyl-L-glutamate 5-semialdehyde => N-Acetylornithine. N-Acetylornithine + 2-Oxoglutarate <=> N-Acetyl-L-glutamate 5-semialdehyde + L-Glutamate (R02283, EC 2.6.1.11). Catalysed by acetylornithine/N-succinyldiaminopimelate aminotransferase: D1815_00005, D1815_01090.
5) N-Acetylornithine + Carbamoyl phosphate => N-Acetyl-L-citrulline. Reaction R07245. No gene is listed for this step.
6) N-Acetyl-L-citrulline => L-Citrulline. N-Acetyl-L-citrulline + H2O <=> Acetate + L-Citrulline (R09107, EC 3.5.1.16). Catalysed by acetylornithine deacetylase: D1815_01115.
7) L-Citrulline + L-Aspartate => N-(L-Arginino)succinate. ATP + L-Citrulline + L-Aspartate <=> AMP + Diphosphate + N-(L-Arginino)succinate (R01954, EC 6.3.4.5). Catalysed by argininosuccinate synthase: D1815_01075.
8) N-(L-Arginino)succinate => L-Arginine + Fumarate. N-(L-Arginino)succinate <=> Fumarate + L-Arginine (R01086, EC 4.3.2.1). Catalysed by argininosuccinate lyase: argH (D1815_01120).

Shikimate pathway, phosphoenolpyruvate + erythrose-4P => chorismate (module M00022, partly present)
1) Phosphoenolpyruvate + D-Erythrose 4-phosphate => 2-Dehydro-3-deoxy-D-arabino-heptonate 7-phosphate. Reaction R01826. No gene is listed for this step.
2) 2-Dehydro-3-deoxy-D-arabino-heptonate 7-phosphate => 3-Dehydroquinate. 2-Dehydro-3-deoxy-D-arabino-heptonate 7-phosphate <=> 3-Dehydroquinate + Orthophosphate (R03083, EC 4.2.3.4). Catalysed by 3-dehydroquinate synthase: aroB (D1815_04245).
3) 3-Dehydroquinate => 3-Dehydroshikimate. 3-Dehydroquinate <=> 3-Dehydroshikimate + H2O (R03084, EC 4.2.1.10). Catalysed by 3-dehydroquinate dehydratase II: aroQ (D1815_06135).
4) 3-Dehydroshikimate => Shikimate. Reaction R02413. No gene is listed for this step.
5) Shikimate => Shikimate 3-phosphate. ATP + Shikimate <=> ADP + Shikimate 3-phosphate (R02412, EC 2.7.1.71). Catalysed by shikimate kinase: D1815_09715.
6) Shikimate 3-phosphate => 5-O-(1-Carboxyvinyl)-3-phosphoshikimate. Phosphoenolpyruvate + Shikimate 3-phosphate <=> Orthophosphate + 5-O-(1-Carboxyvinyl)-3-phosphoshikimate (R03460, EC 2.5.1.19). Catalysed by 3-phosphoshikimate 1-carboxyvinyltransferase: D1815_20730.
7) 5-O-(1-Carboxyvinyl)-3-phosphoshikimate => Chorismate. 5-O-(1-Carboxyvinyl)-3-phosphoshikimate <=> Chorismate + Orthophosphate (R01714, EC 4.2.3.5). Catalysed by chorismate synthase: D1815_06455.

Phenylalanine biosynthesis, chorismate => phenylpyruvate => phenylalanine (module M00024, partly present)
1) Chorismate <=> Prephenate (R01715, EC 5.4.99.5). Catalysed by chorismate mutase: D1815_20705.
2) Prephenate => Phenylpyruvate. Prephenate <=> Phenylpyruvate + H2O + CO2 (R01373, EC 4.2.1.51). Catalysed by prephenate dehydratase: D1815_20690.
3) Phenylpyruvate => L-Phenylalanine. L-Phenylalanine + 2-Oxoglutarate <=> Phenylpyruvate + L-Glutamate (R00694, EC 2.6.1.1, 2.6.1.9). Catalysed by aspartate aminotransferase: D1815_11175, D1815_21760; histidinol-phosphate aminotransferase: D1815_06460, hisC.

Tyrosine biosynthesis, chorismate => HPP => tyrosine (module M00025, partly present)
1) Chorismate => Prephenate. Reaction R01715 (D1815_20705), as in step 1 of module M00024.
2) Prephenate => 3-(4-Hydroxyphenyl)pyruvate. Prephenate + NAD+ <=> 3-(4-Hydroxyphenyl)pyruvate + CO2 + NADH + H+ (R01728, EC 1.3.1.12). Catalysed by prephenate dehydrogenase: D1815_20700.
3) 3-(4-Hydroxyphenyl)pyruvate => L-Tyrosine. L-Tyrosine + 2-Oxoglutarate <=> 3-(4-Hydroxyphenyl)pyruvate + L-Glutamate (R00734, EC 2.6.1.1, 2.6.1.9). Catalysed by aspartate aminotransferase: D1815_11175, D1815_21760; histidinol-phosphate aminotransferase: D1815_06460, hisC.

Serine biosynthesis, glycerate-3P => serine (module M00020, partly present)
1) 3-Phospho-D-glycerate <=> 3-Phosphonooxypyruvate. 3-Phospho-D-glycerate + NAD+ <=> 3-Phosphonooxypyruvate + NADH + H+ (R01513, EC 1.1.1.95). Catalysed by D-3-phosphoglycerate dehydrogenase / 2-oxoglutarate reductase: D1815_03935, D1815_18425.
2) 3-Phosphonooxypyruvate <=> O-Phospho-L-serine. O-Phospho-L-serine + 2-Oxoglutarate <=> 3-Phosphonooxypyruvate + L-Glutamate (R04173, EC 2.6.1.52). Catalysed by phosphoserine aminotransferase: D1815_03940.
3) O-Phospho-L-serine => L-Serine. Reaction R00582. No gene is listed for this step.

Formaldehyde assimilation, ribulose monophosphate pathway (module M00345, partly present)
1) D-Ribulose 5-phosphate + Formaldehyde <=> D-arabino-Hex-3-ulose 6-phosphate. Reaction R05338. No gene is listed for this step.
2) D-arabino-Hex-3-ulose 6-phosphate <=> D-Fructose 6-phosphate. Reaction R05339. No gene is listed for this step.
3) D-Fructose 6-phosphate <=> D-Fructose 1,6-bisphosphate. ATP + D-Fructose 6-phosphate <=> ADP + D-Fructose 1,6-bisphosphate (R00756, EC 2.7.1.11). Catalysed by 6-phosphofructokinase 1: pfkA (D1815_07305), pfkA (D1815_09245).
4) D-Fructose 1,6-bisphosphate <=> D-Glyceraldehyde 3-phosphate. D-Fructose 1,6-bisphosphate <=> Glycerone phosphate + D-Glyceraldehyde 3-phosphate (R01068, EC 4.1.2.13). Catalysed by fructose-bisphosphate aldolase, class II: D1815_21710.

Further reactions
L-Threonine => 2-Oxobutanoate. L-Threonine <=> 2-Oxobutanoate + Ammonia (R00996, EC 4.3.1.19). Catalysed by threonine dehydratase: D1815_08810.
L-Methionine => S-Adenosyl-L-methionine. Orthophosphate + Diphosphate + S-Adenosyl-L-methionine <=> ATP + L-Methionine + H2O (R00177, EC 2.5.1.6). Catalysed by S-adenosylmethionine synthetase: D1815_20545.
N-Acetylornithine => L-Ornithine. N-Acetylornithine + H2O <=> Acetate + L-Ornithine (R00669, EC 3.5.1.16). Catalysed by acetylornithine deacetylase: D1815_01115.
L-Arginine => L-Ornithine + Urea. L-Arginine + H2O <=> L-Ornithine + Urea (R00551, EC 3.5.3.1). Catalysed by arginase: D1815_00510.
L-Arogenate => L-Phenylalanine. L-Arogenate <=> L-Phenylalanine + H2O + CO2 (R00691, EC 4.2.1.51). Catalysed by prephenate dehydratase: D1815_20690.
L-Serine => O-Acetyl-L-serine. L-Serine + Acetyl-CoA <=> O-Acetyl-L-serine + CoA (R00586, EC 2.3.1.30). Catalysed by serine O-acetyltransferase: D1815_04470, D1815_06005.
D-Ribose 5-phosphate => 5-Phospho-alpha-D-ribose 1-diphosphate. ATP + D-Ribose 5-phosphate <=> AMP + 5-Phospho-alpha-D-ribose 1-diphosphate (R01049, EC 2.7.6.1). Catalysed by ribose-phosphate pyrophosphokinase: D1815_09860, D1815_18515.
Pyruvate => Oxaloacetate. ATP + Pyruvate + HCO3- <=> ADP + Orthophosphate + Oxaloacetate (R00344, EC 6.4.1.1). Catalysed by pyruvate carboxylase: D1815_10965.
3-Methyl-2-oxobutanoic acid => alpha-Isopropylmalate. alpha-Isopropylmalate + CoA <=> Acetyl-CoA + 3-Methyl-2-oxobutanoic acid + H2O (R01213, EC 2.3.3.13). Catalysed by 2-isopropylmalate synthase: D1815_08405.
alpha-Isopropylmalate => (2R,3S)-3-Isopropylmalate. (2R,3S)-3-Isopropylmalate <=> alpha-Isopropylmalate (R10170, EC 4.2.1.33). Catalysed by 3-isopropylmalate/(R)-2-methylmalate dehydratase large subunit: leuC; 3-isopropylmalate/(R)-2-methylmalate dehydratase small subunit: leuD.
(2R,3S)-3-Isopropylmalate => 4-Methyl-2-oxopentanoate. (2R,3S)-3-Isopropylmalate + NAD+ <=> 4-Methyl-2-oxopentanoate + CO2 + NADH + H+ (R10052, EC 1.1.1.85). Catalysed by 3-isopropylmalate dehydrogenase: leuB.
L-Aspartate <=> Oxaloacetate. L-Aspartate + 2-Oxoglutarate <=> Oxaloacetate + L-Glutamate (R00355, EC 2.6.1.1). Catalysed by aspartate aminotransferase: D1815_11175, D1815_21760.
L-Aspartate => L-Asparagine. ATP + L-Aspartate + L-Glutamine + H2O <=> AMP + Diphosphate + L-Asparagine + L-Glutamate (R00578, EC 6.3.5.4). Catalysed by asparagine synthase (glutamine-hydrolysing): D1815_21005, D1815_22215.
L-Glutamate => L-Glutamine. ATP + L-Glutamate + Ammonia <=> ADP + Orthophosphate + L-Glutamine (R00253, EC 6.3.1.2). Catalysed by glutamine synthetase: D1815_11365, D1815_11370.
L-Glutamine => L-Glutamate. 2 L-Glutamate + NADP+ <=> L-Glutamine + 2-Oxoglutarate + NADPH + H+ (R00114, EC 1.4.1.13). Catalysed by glutamate synthase (NADPH) large chain: D1815_01830; glutamate synthase (NADPH) small chain: D1815_01835.
L-Threonine <=> Glycine. L-Threonine <=> Glycine + Acetaldehyde (R00751, EC 4.1.2.48). Catalysed by threonine aldolase: D1815_03605.
Glycine <=> L-Serine. 5,10-Methylenetetrahydrofolate + Glycine + H2O <=> Tetrahydrofolate + L-Serine (R00945, EC 2.1.2.1). Catalysed by glycine hydroxymethyltransferase: D1815_03330.
L-Serine => Pyruvate. L-Serine <=> Pyruvate + Ammonia (R00220, EC 4.3.1.17, 4.3.1.19). Catalysed by L-serine dehydratase: D1815_08365; threonine dehydratase: D1815_08810.
(S)-1-Pyrroline-5-carboxylate => L-Proline. L-Proline + NAD+ <=> (S)-1-Pyrroline-5-carboxylate + NADH + H+ (R01248, EC 1.5.1.2). Catalysed by pyrroline-5-carboxylate reductase: proC.
L-Phenylalanine => L-Tyrosine. Tetrahydrobiopterin + L-Phenylalanine + Oxygen <=> Dihydrobiopterin + L-Tyrosine + H2O (R01795, EC 1.14.16.1). Catalysed by phenylalanine-4-hydroxylase: D1815_13300.
O-Acetyl-L-serine => S-Sulfo-L-cysteine. O-Acetyl-L-serine + Thiosulfate <=> S-Sulfo-L-cysteine + Acetate (R03132, EC 2.5.1.144). Catalysed by S-sulfo-L-cysteine synthase (O-acetyl-L-serine-dependent): cysM (D1815_06010).
L-Histidinol => L-Histidine. L-Histidinol + 2 NAD+ + H2O <=> L-Histidine + 2 NADH + 2 H+ (R01158, EC 1.1.1.23). Catalysed by histidinol dehydrogenase: hisD.
L-Leucine <=> 4-Methyl-2-oxopentanoate. L-Leucine + 2-Oxoglutarate <=> 4-Methyl-2-oxopentanoate + L-Glutamate (R01090, EC 2.6.1.42). Catalysed by branched-chain amino acid aminotransferase: D1815_07030, D1815_10570, D1815_13205.

Modules complete in this genome
Lysine biosynthesis, DAP aminotransferase pathway, aspartate => lysine (M00527)
Valine/isoleucine biosynthesis, pyruvate => valine / 2-oxobutanoate => isoleucine (M00019)
Tryptophan biosynthesis, chorismate => tryptophan (M00023)
Histidine biosynthesis, PRPP => histidine (M00026)
Cysteine biosynthesis, homocysteine + serine => cysteine (M00338)
Citrate cycle, first carbon oxidation, oxaloacetate => 2-oxoglutarate (M00010)
Glycolysis, core module involving three-carbon compounds (M00002)
PRPP biosynthesis, ribose-5P => PRPP (M00005)
Pentose phosphate pathway, non-oxidative phase, fructose-6P => ribose-5P (M00007)
Proline biosynthesis, glutamate => proline (M00015)
Threonine biosynthesis, aspartate => homoserine => threonine (M00018)
Isoleucine biosynthesis, pyruvate => 2-oxobutanoate (M00535)
Isoleucine biosynthesis, threonine => 2-oxobutanoate => isoleucine (M00570)
Leucine biosynthesis, 2-oxoisovalerate => 2-oxoisocaproate (M00432)
